# Fructose and mannose metabolism - Mycobacterium tuberculosis EAI5
KEGG pathway mtx00051
Organism: Mycobacterium tuberculosis EAI5 (Prokaryotes > Bacteria > Actinomycetota > Mycobacterium)
The steps and any description are KEGG's general ones. This genome's genes are matched to them by orthology.
Class: Metabolism > Carbohydrate metabolism

GDP-Man biosynthesis, Fru-6P => GDP-Man (module M01000, complete in this genome)
(1) D-Fructose 6-phosphate <=> D-Mannose 6-phosphate. D-Mannose 6-phosphate <=> D-Fructose 6-phosphate (R00772, EC 5.3.1.8). Catalysed by mannose-6-phosphate isomerase: M943_16815.
(2) D-Mannose 6-phosphate <=> D-Mannose 1-phosphate (R01818, EC 5.4.2.8). Catalysed by phosphomannomutase: manB (M943_16825), M943_17090.
(3) D-Mannose 1-phosphate => GDP-mannose. GTP + D-Mannose 1-phosphate <=> Diphosphate + GDP-mannose (R00885, EC 2.7.7.13). Catalysed by mannose-1-phosphate guanylyltransferase: M943_16870.

GDP-D-Rha biosynthesis, GDP-Man => GDP-D-Rha (module M01018, complete in this genome)
(1) GDP-mannose => GDP-4-dehydro-6-deoxy-D-mannose. GDP-mannose <=> GDP-4-dehydro-6-deoxy-D-mannose + H2O (R00888, EC 4.2.1.47). Catalysed by GDPmannose 4,6-dehydratase: M943_07915.
(2) GDP-4-dehydro-6-deoxy-D-mannose <=> GDP-6-deoxy-D-mannose. GDP-6-deoxy-D-mannose + NAD+ <=> GDP-4-dehydro-6-deoxy-D-mannose + NADH + H+ (R03397, EC 1.1.1.281). Catalysed by GDP-4-dehydro-6-deoxy-D-mannose reductase: M943_00620. Alternatively: GDP-6-deoxy-D-mannose + NADP+ <=> GDP-4-dehydro-6-deoxy-D-mannose + NADPH + H+ (R03399, EC 1.1.1.281). Catalysed by GDP-4-dehydro-6-deoxy-D-mannose reductase: M943_00620.

Further reactions
* GDP-4-dehydro-6-deoxy-D-mannose => GDP-L-fucose. GDP-L-fucose + NADP+ <=> GDP-4-dehydro-6-deoxy-D-mannose + NADPH + H+ (R05692, EC 1.1.1.271). Catalysed by GDP-L-fucose synthase: M943_07920.
* D-Fructose 6-phosphate => D-Fructose 1,6-bisphosphate. ATP + D-Fructose 6-phosphate <=> ADP + D-Fructose 1,6-bisphosphate (R00756, EC 2.7.1.11). Catalysed by 6-phosphofructokinase 2: M943_10520; ATP-dependent phosphofructokinase / diphosphate-dependent phosphofructokinase: M943_15525.
* D-Fructose 1,6-bisphosphate => D-Fructose 6-phosphate. D-Fructose 1,6-bisphosphate + H2O <=> D-Fructose 6-phosphate + Orthophosphate (R00762, EC 3.1.3.11). Catalysed by fructose-1,6-bisphosphatase II: glpX (M943_05795).
* D-Fructose 6-phosphate <=> D-Fructose 1,6-bisphosphate. Diphosphate + D-Fructose 6-phosphate <=> Orthophosphate + D-Fructose 1,6-bisphosphate (R00764, EC 2.7.1.90). Catalysed by ATP-dependent phosphofructokinase / diphosphate-dependent phosphofructokinase: M943_15525.
* D-Fructose 1,6-bisphosphate <=> D-Glyceraldehyde 3-phosphate. D-Fructose 1,6-bisphosphate <=> Glycerone phosphate + D-Glyceraldehyde 3-phosphate (R01068, EC 4.1.2.13). Catalysed by fructose-bisphosphate aldolase, class II: M943_01895.
* D-Glyceraldehyde 3-phosphate <=> Glycerone phosphate (R01015, EC 5.3.1.1). Catalysed by triosephosphate isomerase (TIM): M943_07520.
* D-Fructose 1-phosphate <=> Glycerone phosphate + D-Glyceraldehyde (R02568, EC 4.1.2.13). Catalysed by fructose-bisphosphate aldolase, class II: M943_01895.
* L-Fuculose 1-phosphate => (S)-Lactaldehyde + Glycerone phosphate. L-Fuculose 1-phosphate <=> Glycerone phosphate + (S)-Lactaldehyde (R02262, EC 4.1.2.17). Catalysed by L-fuculose-phosphate aldolase: M943_03785.
* D-Allose 6-phosphate <=> D-Allulose 6-phosphate (R09030, EC 5.3.1.6). Catalysed by ribose 5-phosphate isomerase B: M943_12740.

Modules complete in this genome
* GDP-L-Fuc biosynthesis, GDP-Man => GDP-L-Fuc (M01016)
* GDP-Man biosynthesis, Fru-6P => GDP-Man (M01000)
* GDP-D-Rha biosynthesis, GDP-Man => GDP-D-Rha (M01018)
